metaCyc (sthiele/pyasp): Transport
Organism: an organism or community that the file does not name
97 reactions.
The model file names no subsystems; reactions are grouped by the subsystem or pathway that their identifiers have in BiGG, VMH, KEGG or MetaCyc, so a group may be only a fragment of its pathway.

1. RXN-9473.ce (RXN-9473)
   Fe(II)-NA: [CCO-EXTRACELLULAR] ⇌ Fe(II)-NA: [CCO-CYTOSOL]

2. Ammonia transport via diffusion (RXN-9615)
   ammonium: H4N [CCO-EXTRACELLULAR] ⇌ ammonium: H4N [CCO-CYTOSOL]

3. Ammonia transport via diffusion (TRANS-RXN-173)
   ammonium: H4N [CCO-EXTRACELLULAR] ⇌ ammonium: H4N [CCO-CYTOSOL]

4. 2-O-alpha-mannosyl-D-glycerate transport via PEP:Pyr PTS (RXN0-2522)
   phosphoenolpyruvate: C3H2O6P [CCO-CYTOSOL] + mannosylglycerate: C9H15O9 [CCO-PERIPLASM] ⇌ 2-O-(6-phospho-alpha-mannosyl)-D-glycerate: C9H14O12P [CCO-CYTOSOL] + pyruvate: C3H3O3 [CCO-CYTOSOL]

5. transport of glucose by PTS (TRANS-RXN-157)
   phosphoenolpyruvate: C3H2O6P [CCO-CYTOSOL] + beta-D-glucose: C6H12O6 [CCO-PERI-BAC] ⇌ beta-D-glucose-6-phosphate: C6H11O9P [CCO-CYTOSOL] + pyruvate: C3H3O3 [CCO-CYTOSOL]

6. Chitobiose transport via PTS (TRANS-RXN-155B)
   phosphoenolpyruvate: C3H2O6P [CCO-CYTOSOL] + N,N'-diacetylchitobiose: C16H28N2O11 [CCO-PERI-BAC] ⇌ pyruvate: C3H3O3 [CCO-CYTOSOL] + diacetylchitobiose-6-phosphate: C16H27N2O14P [CCO-CYTOSOL]

7. mannitol transport via PEP:Pyr PTS (TRANS-RXN-156)
   phosphoenolpyruvate: C3H2O6P [CCO-CYTOSOL] + D-mannitol: C6H14O6 [CCO-PERI-BAC] ⇌ mannitol-1-phosphate: C6H13O9P [CCO-CYTOSOL] + pyruvate: C3H3O3 [CCO-CYTOSOL]

8. D-glucosamine transport via PEP:Pyr PTS (TRANS-RXN-167A)
   D-glucosamine: C6H13NO5 [CCO-PERI-BAC] + phosphoenolpyruvate: C3H2O6P [CCO-CYTOSOL] ⇌ D-glucosamine-6-phosphate: C6H13NO8P [CCO-CYTOSOL] + pyruvate: C3H3O3 [CCO-CYTOSOL]

9. trehalose transport via PEP:Pyr PTS (TRANS-RXN-168)
   phosphoenolpyruvate: C3H2O6P [CCO-CYTOSOL] + trehalose: C12H22O11 [CCO-PERI-BAC] ⇌ trehalose 6-phosphate: C12H21O14P [CCO-CYTOSOL] + pyruvate: C3H3O3 [CCO-CYTOSOL]

10. RXN0-17.cp (RXN0-17)
   phosphoenolpyruvate: C3H2O6P [CCO-CYTOPLASM] + N-acetylmuramate: C11H18NO8 [CCO-PERIPLASM] ⇌ N-acetylmuramate 6-phosphate: C11H17NO11P [CCO-CYTOPLASM] + pyruvate: C3H3O3 [CCO-CYTOPLASM]

11. ACH3-RXN.cv (ACH3-RXN)
   acetylcholine: C7H16NO2 [CCO-CYTOSOL] ⇌ acetylcholine: C7H16NO2 [CCO-VESICLE]

12. NAD transport, nuclear through pores (RXN-5802)
   NAD+: C21H26N7O14P2 [CCO-EXTRACELLULAR] ⇌ NAD+: C21H26N7O14P2 [CCO-PERI-BAC]

13. TRANS-RXN-172
   Fe(III)-PS: [CCO-EXTRACELLULAR] ⇌ Fe(III)-PS: [CCO-CYTOSOL]

14. Potassium uptake (TRANS-RXN-185)
   K+: K [CCO-EXTRACELLULAR] ⇌ K+: K [CCO-CYTOSOL]

15. 3.6.3.9-RXN (_3.6.3.9-RXN)
   K+: K [CCO-EXTRACELLULAR] + Na+: Na [CCO-CYTOSOL] + H2O: H2O [CCO-CYTOSOL] + ATP: C10H13N5O13P3 [CCO-CYTOSOL] ⇌ K+: K [CCO-CYTOSOL] + Na+: Na [CCO-EXTRACELLULAR] + phosphate: HO4P [CCO-CYTOSOL] + ADP: C10H12N5O10P2 [CCO-CYTOSOL]

16. 3.6.3.1-RXN (_3.6.3.1-RXN)
   a phospholipid: C5H6O8R1R2R3P [CCO-IN] + ATP: C10H13N5O13P3 [CCO-CYTOSOL] + H2O: H2O [CCO-CYTOSOL] ⇌ a phospholipid: C5H6O8R1R2R3P [CCO-OUT] + ADP: C10H12N5O10P2 [CCO-CYTOSOL] + phosphate: HO4P [CCO-CYTOSOL] + 2 H+: H [CCO-CYTOSOL]

17. 3.6.3.11-RXN (_3.6.3.11-RXN)
   chloride: Cl [CCO-EXTRACELLULAR] + H2O: H2O [CCO-CYTOSOL] + ATP: C10H13N5O13P3 [CCO-CYTOSOL] ⇌ chloride: Cl [CCO-CYTOSOL] + phosphate: HO4P [CCO-CYTOSOL] + ADP: C10H12N5O10P2 [CCO-CYTOSOL]

18. 3.6.3.15-RXN (_3.6.3.15-RXN)
   Na+: Na [CCO-IN] + ATP: C10H13N5O13P3 [CCO-CYTOSOL] + H2O: H2O [CCO-CYTOSOL] ⇌ Na+: Na [CCO-OUT] + ADP: C10H12N5O10P2 [CCO-CYTOSOL] + phosphate: HO4P [CCO-CYTOSOL] + 2 H+: H [CCO-CYTOSOL]

19. 3.6.3.16-RXN (_3.6.3.16-RXN)
   arsenite: H3O3As [CCO-CYTOSOL] + H2O: H2O [CCO-CYTOSOL] + ATP: C10H13N5O13P3 [CCO-CYTOSOL] ⇌ arsenite: H3O3As [CCO-PERI-BAC] + phosphate: HO4P [CCO-CYTOSOL] + ADP: C10H12N5O10P2 [CCO-CYTOSOL]

20. 3.6.3.17-RXN (_3.6.3.17-RXN)
   a monosaccharide: [CCO-EXTRACELLULAR] + H2O: H2O [CCO-CYTOSOL] + ATP: C10H13N5O13P3 [CCO-CYTOSOL] ⇌ a monosaccharide: [CCO-CYTOSOL] + phosphate: HO4P [CCO-CYTOSOL] + ADP: C10H12N5O10P2 [CCO-CYTOSOL]

21. 3.6.3.18-RXN (_3.6.3.18-RXN)
   an oligosaccharide: [CCO-EXTRACELLULAR] + H2O: H2O [CCO-CYTOSOL] + ATP: C10H13N5O13P3 [CCO-CYTOSOL] ⇌ an oligosaccharide: [CCO-CYTOSOL] + phosphate: HO4P [CCO-CYTOSOL] + ADP: C10H12N5O10P2 [CCO-CYTOSOL]

22. 3.6.3.19-RXN (_3.6.3.19-RXN)
   maltose: C12H22O11 [CCO-EXTRACELLULAR] + H2O: H2O [CCO-CYTOSOL] + ATP: C10H13N5O13P3 [CCO-CYTOSOL] ⇌ maltose: C12H22O11 [CCO-CYTOSOL] + phosphate: HO4P [CCO-CYTOSOL] + ADP: C10H12N5O10P2 [CCO-CYTOSOL]

23. 3.6.3.2-RXN (_3.6.3.2-RXN)
   Mg2+: Mg [CCO-EXTRACELLULAR] + H2O: H2O [CCO-CYTOSOL] + ATP: C10H13N5O13P3 [CCO-CYTOSOL] ⇌ Mg2+: Mg [CCO-CYTOSOL] + phosphate: HO4P [CCO-CYTOSOL] + ADP: C10H12N5O10P2 [CCO-CYTOSOL]

24. 3.6.3.20-RXN (_3.6.3.20-RXN)
   sn-glycerol-3-phosphate: C3H7O6P [CCO-EXTRACELLULAR] + H2O: H2O [CCO-CYTOSOL] + ATP: C10H13N5O13P3 [CCO-CYTOSOL] ⇌ sn-glycerol-3-phosphate: C3H7O6P [CCO-CYTOSOL] + phosphate: HO4P [CCO-CYTOSOL] + ADP: C10H12N5O10P2 [CCO-CYTOSOL]

25. 3.6.3.21-RXN (_3.6.3.21-RXN)
   a polar amino acid: [CCO-EXTRACELLULAR] + H2O: H2O [CCO-CYTOSOL] + ATP: C10H13N5O13P3 [CCO-CYTOSOL] ⇌ a polar amino acid: [CCO-CYTOSOL] + phosphate: HO4P [CCO-CYTOSOL] + ADP: C10H12N5O10P2 [CCO-CYTOSOL]

26. 3.6.3.22-RXN (_3.6.3.22-RXN)
   a non-polar amino acid: [CCO-EXTRACELLULAR] + H2O: H2O [CCO-CYTOSOL] + ATP: C10H13N5O13P3 [CCO-CYTOSOL] ⇌ a non-polar amino acid: [CCO-CYTOSOL] + phosphate: HO4P [CCO-CYTOSOL] + ADP: C10H12N5O10P2 [CCO-CYTOSOL]

27. 3.6.3.23-RXN (_3.6.3.23-RXN)
   an oligopeptide: [CCO-EXTRACELLULAR] + H2O: H2O [CCO-CYTOSOL] + ATP: C10H13N5O13P3 [CCO-CYTOSOL] ⇌ an oligopeptide: [CCO-CYTOSOL] + phosphate: HO4P [CCO-CYTOSOL] + ADP: C10H12N5O10P2 [CCO-CYTOSOL]

28. 3.6.3.24-RXN (_3.6.3.24-RXN)
   Ni2+: Ni [CCO-EXTRACELLULAR] + H2O: H2O [CCO-CYTOSOL] + ATP: C10H13N5O13P3 [CCO-CYTOSOL] ⇌ Ni2+: Ni [CCO-CYTOSOL] + phosphate: HO4P [CCO-CYTOSOL] + ADP: C10H12N5O10P2 [CCO-CYTOSOL]

29. 3.6.3.25-RXN (_3.6.3.25-RXN)
   sulfate: O4S [CCO-EXTRACELLULAR] + H2O: H2O [CCO-CYTOSOL] + ATP: C10H13N5O13P3 [CCO-CYTOSOL] ⇌ sulfate: O4S [CCO-CYTOSOL] + phosphate: HO4P [CCO-CYTOSOL] + ADP: C10H12N5O10P2 [CCO-CYTOSOL]

30. 3.6.3.26-RXN (_3.6.3.26-RXN)
   nitrate: NO3 [CCO-EXTRACELLULAR] + H2O: H2O [CCO-CYTOSOL] + ATP: C10H13N5O13P3 [CCO-CYTOSOL] ⇌ nitrate: NO3 [CCO-CYTOSOL] + phosphate: HO4P [CCO-CYTOSOL] + ADP: C10H12N5O10P2 [CCO-CYTOSOL]

31. 3.6.3.27-RXN (_3.6.3.27-RXN)
   ATP: C10H13N5O13P3 [CCO-CYTOSOL] + H2O: H2O [CCO-CYTOSOL] + phosphate: HO4P [CCO-EXTRACELLULAR] ⇌ ADP: C10H12N5O10P2 [CCO-CYTOSOL] + 2 phosphate: HO4P [CCO-CYTOSOL]

32. 3.6.3.28-RXN (_3.6.3.28-RXN)
   phosphonate: HO3P [CCO-EXTRACELLULAR] + H2O: H2O [CCO-CYTOSOL] + ATP: C10H13N5O13P3 [CCO-CYTOSOL] ⇌ phosphonate: HO3P [CCO-CYTOSOL] + phosphate: HO4P [CCO-CYTOSOL] + ADP: C10H12N5O10P2 [CCO-CYTOSOL]

33. 3.6.3.29-RXN (_3.6.3.29-RXN)
   molybdate: O4Mo [CCO-EXTRACELLULAR] + H2O: H2O [CCO-CYTOSOL] + ATP: C10H13N5O13P3 [CCO-CYTOSOL] ⇌ molybdate: O4Mo [CCO-CYTOSOL] + phosphate: HO4P [CCO-CYTOSOL] + ADP: C10H12N5O10P2 [CCO-CYTOSOL]

34. 3.6.3.3-RXN (_3.6.3.3-RXN)
   Cd2+: Cd [CCO-CYTOSOL] + H2O: H2O [CCO-CYTOSOL] + ATP: C10H13N5O13P3 [CCO-CYTOSOL] ⇌ Cd2+: Cd [CCO-EXTRACELLULAR] + phosphate: HO4P [CCO-CYTOSOL] + ADP: C10H12N5O10P2 [CCO-CYTOSOL]

35. 3.6.3.30-RXN (_3.6.3.30-RXN)
   Fe3+: Fe [CCO-EXTRACELLULAR] + H2O: H2O [CCO-CYTOSOL] + ATP: C10H13N5O13P3 [CCO-CYTOSOL] ⇌ Fe3+: Fe [CCO-CYTOSOL] + phosphate: HO4P [CCO-CYTOSOL] + ADP: C10H12N5O10P2 [CCO-CYTOSOL]

36. 3.6.3.31-RXN (_3.6.3.31-RXN)
   a polyamine: [CCO-EXTRACELLULAR] + H2O: H2O [CCO-CYTOSOL] + ATP: C10H13N5O13P3 [CCO-CYTOSOL] ⇌ a polyamine: [CCO-CYTOSOL] + phosphate: HO4P [CCO-CYTOSOL] + ADP: C10H12N5O10P2 [CCO-CYTOSOL]

37. 3.6.3.32-RXN (_3.6.3.32-RXN)
   a quaternary amine: NR1R2R3R [CCO-EXTRACELLULAR] + H2O: H2O [CCO-CYTOSOL] + ATP: C10H13N5O13P3 [CCO-CYTOSOL] ⇌ a quaternary amine: NR1R2R3R [CCO-CYTOSOL] + phosphate: HO4P [CCO-CYTOSOL] + ADP: C10H12N5O10P2 [CCO-CYTOSOL]

38. 3.6.3.33-RXN (_3.6.3.33-RXN)
   a vitamin B12: [CCO-EXTRACELLULAR] + H2O: H2O [CCO-CYTOSOL] + ATP: C10H13N5O13P3 [CCO-CYTOSOL] ⇌ a vitamin B12: [CCO-CYTOSOL] + phosphate: HO4P [CCO-CYTOSOL] + ADP: C10H12N5O10P2 [CCO-CYTOSOL]

39. 3.6.3.34-RXN (_3.6.3.34-RXN)
   an iron chelate: [CCO-EXTRACELLULAR] + H2O: H2O [CCO-CYTOSOL] + ATP: C10H13N5O13P3 [CCO-CYTOSOL] ⇌ an iron chelate: [CCO-CYTOSOL] + phosphate: HO4P [CCO-CYTOSOL] + ADP: C10H12N5O10P2 [CCO-CYTOSOL]

40. 3.6.3.35-RXN (_3.6.3.35-RXN)
   Mn2+: Mn [CCO-EXTRACELLULAR] + H2O: H2O [CCO-CYTOSOL] + ATP: C10H13N5O13P3 [CCO-CYTOSOL] ⇌ Mn2+: Mn [CCO-CYTOSOL] + phosphate: HO4P [CCO-CYTOSOL] + ADP: C10H12N5O10P2 [CCO-CYTOSOL]

41. 3.6.3.36-RXN (_3.6.3.36-RXN)
   taurine: C2H7NO3S [CCO-EXTRACELLULAR] + H2O: H2O [CCO-CYTOSOL] + ATP: C10H13N5O13P3 [CCO-CYTOSOL] ⇌ taurine: C2H7NO3S [CCO-CYTOSOL] + phosphate: HO4P [CCO-CYTOSOL] + ADP: C10H12N5O10P2 [CCO-CYTOSOL]

42. 3.6.3.37-RXN (_3.6.3.37-RXN)
   guanine: C5H5N5O [CCO-EXTRACELLULAR] + H2O: H2O [CCO-CYTOSOL] + ATP: C10H13N5O13P3 [CCO-CYTOSOL] ⇌ guanine: C5H5N5O [CCO-CYTOSOL] + phosphate: HO4P [CCO-CYTOSOL] + ADP: C10H12N5O10P2 [CCO-CYTOSOL]

43. 3.6.3.38-RXN (_3.6.3.38-RXN)
   a capsular polysaccharide: [CCO-CYTOSOL] + H2O: H2O [CCO-CYTOSOL] + ATP: C10H13N5O13P3 [CCO-CYTOSOL] ⇌ a capsular polysaccharide: [CCO-OUTER-MEM] + phosphate: HO4P [CCO-CYTOSOL] + ADP: C10H12N5O10P2 [CCO-CYTOSOL]

44. 3.6.3.39-RXN (_3.6.3.39-RXN)
   a lipopolysaccharide: C205H366N3O117P5 [CCO-CYTOSOL] + H2O: H2O [CCO-CYTOSOL] + ATP: C10H13N5O13P3 [CCO-CYTOSOL] ⇌ a lipopolysaccharide: C205H366N3O117P5 [CCO-PERI-BAC] + phosphate: HO4P [CCO-CYTOSOL] + ADP: C10H12N5O10P2 [CCO-CYTOSOL]

45. 3.6.3.4-RXN (_3.6.3.4-RXN)
   Cu2+: Cu [CCO-CYTOSOL] + H2O: H2O [CCO-CYTOSOL] + ATP: C10H13N5O13P3 [CCO-CYTOSOL] ⇌ Cu2+: Cu [CCO-EXTRACELLULAR] + phosphate: HO4P [CCO-CYTOSOL] + ADP: C10H12N5O10P2 [CCO-CYTOSOL]

46. 3.6.3.40-RXN (_3.6.3.40-RXN)
   a teichoic acid: [CCO-CYTOSOL] + H2O: H2O [CCO-CYTOSOL] + ATP: C10H13N5O13P3 [CCO-CYTOSOL] ⇌ a teichoic acid: [CCO-CW-BAC-POS] + phosphate: HO4P [CCO-CYTOSOL] + ADP: C10H12N5O10P2 [CCO-CYTOSOL]

47. 3.6.3.41-RXN (_3.6.3.41-RXN)
   protoheme IX: C34H30N4O4Fe [CCO-CYTOSOL] + H2O: H2O [CCO-CYTOSOL] + ATP: C10H13N5O13P3 [CCO-CYTOSOL] ⇌ protoheme IX: C34H30N4O4Fe [CCO-PERIPLASM] + phosphate: HO4P [CCO-CYTOSOL] + ADP: C10H12N5O10P2 [CCO-CYTOSOL]

48. 3.6.3.42-RXN (_3.6.3.42-RXN)
   a beta-D glucan: [CCO-CYTOSOL] + H2O: H2O [CCO-CYTOSOL] + ATP: C10H13N5O13P3 [CCO-CYTOSOL] ⇌ a beta-D glucan: [CCO-EXTRACELLULAR] + phosphate: HO4P [CCO-CYTOSOL] + ADP: C10H12N5O10P2 [CCO-CYTOSOL]

49. 3.6.3.43-RXN (_3.6.3.43-RXN)
   a peptide: [CCO-CYTOSOL] + H2O: H2O [CCO-CYTOSOL] + ATP: C10H13N5O13P3 [CCO-CYTOSOL] ⇌ a peptide: [CCO-EXTRACELLULAR] + phosphate: HO4P [CCO-CYTOSOL] + ADP: C10H12N5O10P2 [CCO-CYTOSOL]

50. 3.6.3.44-RXN (_3.6.3.44-RXN)
   a xenobiotic: [CCO-CYTOSOL] + H2O: H2O [CCO-CYTOSOL] + ATP: C10H13N5O13P3 [CCO-CYTOSOL] ⇌ a xenobiotic: [CCO-EXTRACELLULAR] + phosphate: HO4P [CCO-CYTOSOL] + ADP: C10H12N5O10P2 [CCO-CYTOSOL]

51. 3.6.3.46-RXN (_3.6.3.46-RXN)
   Cd2+: Cd [CCO-CYTOSOL] + ATP: C10H13N5O13P3 [CCO-CYTOSOL] + H2O: H2O [CCO-CYTOSOL] ⇌ Cd2+: Cd [CCO-VAC-LUM] + ADP: C10H12N5O10P2 [CCO-CYTOSOL] + phosphate: HO4P [CCO-CYTOSOL] + 2 H+: H [CCO-CYTOSOL]

52. 3.6.3.47-RXN (_3.6.3.47-RXN)
   a fatty acyl CoA: C22H31N7O17RP3S [CCO-CYTOSOL] + H2O: H2O [CCO-CYTOSOL] + ATP: C10H13N5O13P3 [CCO-CYTOSOL] ⇌ a fatty acyl CoA: C22H31N7O17RP3S [CCO-PEROX-LUM] + phosphate: HO4P [CCO-CYTOSOL] + ADP: C10H12N5O10P2 [CCO-CYTOSOL]

53. 3.6.3.48-RXN (_3.6.3.48-RXN)
   alpha factor: [CCO-CYTOSOL] + H2O: H2O [CCO-CYTOSOL] + ATP: C10H13N5O13P3 [CCO-CYTOSOL] ⇌ alpha factor: [CCO-EXTRACELLULAR] + phosphate: HO4P [CCO-CYTOSOL] + ADP: C10H12N5O10P2 [CCO-CYTOSOL]

54. 3.6.3.49-RXN (_3.6.3.49-RXN)
   chloride: Cl [CCO-IN] + ATP: C10H13N5O13P3 [CCO-CYTOSOL] + H2O: H2O [CCO-CYTOSOL] ⇌ chloride: Cl [CCO-OUT] + ADP: C10H12N5O10P2 [CCO-CYTOSOL] + phosphate: HO4P [CCO-CYTOSOL] + 2 H+: H [CCO-CYTOSOL]

55. 3.6.3.5-RXN (_3.6.3.5-RXN)
   Zn2+: Zn [CCO-CYTOSOL] + H2O: H2O [CCO-CYTOSOL] + ATP: C10H13N5O13P3 [CCO-CYTOSOL] ⇌ Zn2+: Zn [CCO-PERI-BAC] + phosphate: HO4P [CCO-CYTOSOL] + ADP: C10H12N5O10P2 [CCO-CYTOSOL]

56. 3.6.3.53-RXN (_3.6.3.53-RXN)
   Ag+: Ag [CCO-CYTOSOL] + H2O: H2O [CCO-CYTOSOL] + ATP: C10H13N5O13P3 [CCO-CYTOSOL] ⇌ Ag+: Ag [CCO-EXTRACELLULAR] + phosphate: HO4P [CCO-CYTOSOL] + ADP: C10H12N5O10P2 [CCO-CYTOSOL]

57. 3.6.3.6-RXN (_3.6.3.6-RXN)
   H+: H [CCO-CYTOSOL] + H2O: H2O [CCO-CYTOSOL] + ATP: C10H13N5O13P3 [CCO-CYTOSOL] ⇌ H+: H [CCO-EXTRACELLULAR] + phosphate: HO4P [CCO-CYTOSOL] + ADP: C10H12N5O10P2 [CCO-CYTOSOL]

58. 3.6.3.7-RXN (_3.6.3.7-RXN)
   Na+: Na [CCO-CYTOSOL] + H2O: H2O [CCO-CYTOSOL] + ATP: C10H13N5O13P3 [CCO-CYTOSOL] ⇌ Na+: Na [CCO-EXTRACELLULAR] + phosphate: HO4P [CCO-CYTOSOL] + ADP: C10H12N5O10P2 [CCO-CYTOSOL]

59. 3.6.3.8-RXN (_3.6.3.8-RXN)
   Ca2+: Ca [CCO-CYTOSOL] + H2O: H2O [CCO-CYTOSOL] + ATP: C10H13N5O13P3 [CCO-CYTOSOL] ⇌ Ca2+: Ca [CCO-GOLGI-LUM] + phosphate: HO4P [CCO-CYTOSOL] + ADP: C10H12N5O10P2 [CCO-CYTOSOL]

60. Copper export via ATPase (TRANS-RXN-178)
   Cu2+: Cu [CCO-CYTOSOL] + H2O: H2O [CCO-CYTOSOL] + ATP: C10H13N5O13P3 [CCO-CYTOSOL] ⇌ Cu2+: Cu [CCO-CHLOR-STR] + phosphate: HO4P [CCO-CYTOSOL] + ADP: C10H12N5O10P2 [CCO-CYTOSOL]

61. TRANS-RXN-179
   ADP: C10H12N5O10P2 [CCO-CYTOSOL] + phosphate: HO4P [CCO-CYTOSOL] + Cu2+: Cu [CCO-CHL-IM-SPC] ⇌ H2O: H2O [CCO-CYTOSOL] + ATP: C10H13N5O13P3 [CCO-CYTOSOL] + Cu2+: Cu [CCO-CHLOR-STR]

62. TRANS-RXN-181
   Cu2+: Cu [CCO-CYTOSOL] + H2O: H2O [CCO-CYTOSOL] + ATP: C10H13N5O13P3 [CCO-CYTOSOL] ⇌ Cu2+: Cu [CCO-CYTOSOL] + ADP: C10H12N5O10P2 [CCO-CHL-THY-LUM] + phosphate: HO4P [CCO-CYTOSOL]

63. TRANS-RXN-183
   K+: K [CCO-CYTOSOL] + ATP: C10H13N5O13P3 [CCO-CYTOSOL] + H2O: H2O [CCO-CYTOSOL] + H+: H [CCO-CYTOSOL] ⇌ K+: K [CCO-SPACE] + ADP: C10H12N5O10P2 [CCO-CYTOSOL] + phosphate: HO4P [CCO-CYTOSOL] + H+: H [CCO-CYTOSOL]

64. TRANS-RXN-191
   ATP: C10H13N5O13P3 [CCO-CYTOSOL] + H2O: H2O [CCO-CYTOSOL] + Ca2+: Ca [CCO-CYTOSOL] ⇌ ADP: C10H12N5O10P2 [CCO-CYTOSOL] + phosphate: HO4P [CCO-CYTOSOL] + Ca2+: Ca [CCO-ER-LUM]

65. TRANS-RXN-192
   H2O: H2O [CCO-CYTOSOL] + ATP: C10H13N5O13P3 [CCO-CYTOSOL] + Ca2+: Ca [CCO-CYTOSOL] ⇌ phosphate: HO4P [CCO-CYTOSOL] + ADP: C10H12N5O10P2 [CCO-CYTOSOL] + Ca2+: Ca [CCO-GOLGI-LUM]

66. calcium transport via ABC system (TRANS-RXN-193)
   Ca2+: Ca [CCO-PLASTID-STR] + ATP: C10H13N5O13P3 [CCO-CYTOSOL] + H2O: H2O [CCO-CYTOSOL] ⇌ Ca2+: Ca [CCO-CYTOSOL] + ADP: C10H12N5O10P2 [CCO-CYTOSOL] + phosphate: HO4P [CCO-CYTOSOL]

67. calcium efflux  via ABC system (TRANS-RXN-194)
   Ca2+: Ca [CCO-IN] + ATP: C10H13N5O13P3 [CCO-CYTOSOL] + H2O: H2O [CCO-CYTOSOL] ⇌ Ca2+: Ca [CCO-OUT] + ADP: C10H12N5O10P2 [CCO-OUT] + phosphate: HO4P [CCO-CYTOSOL]

68. phosphate transport via diffusion (extracellular to periplasm) (TRANS-RXN-209)
   D-glyceraldehyde-3-phosphate: C3H5O6P [CCO-CYTOSOL] + phosphate: HO4P [CCO-EXTRACELLULAR] ⇌ D-glyceraldehyde-3-phosphate: C3H5O6P [CCO-CYTOSOL] + phosphate: HO4P [CCO-CYTOSOL]

69. RXN0-5267.cp (RXN0-5267)
   4 H+: H [CCO-CYTOSOL] ⇌ 4 H+: H [CCO-PERI-BAC]

70. RXN0-5253
   CO2: CO2 [CCO-PERI-BAC] + H+: H [CCO-PERI-BAC] + 2 e-: [CCO-CYTOSOL] ⇌ formate: CHO2 [CCO-PERI-BAC]

71. Reduced ferredoxin:dinitrogen oxidoreductase (ATP-hydrolysing) (RXN0-5255)
   2 H+: H [CCO-PERI-BAC] + 2 e-: [CCO-CYTOSOL] ⇌ H2: H2 [CCO-PERI-BAC]

72. RXN0-5262
   dimethyl sulfoxide: C2H6OS [CCO-PERI-BAC] + 2 H+: H [CCO-PERI-BAC] + 2 e-: [CCO-CYTOSOL] ⇌ dimethylsulfide: C2H6S [CCO-PERI-BAC] + H2O: H2O [CCO-PERI-BAC]

73. RXN0-5263
   trimethylamine N-oxide: C3H9NO [CCO-PERI-BAC] + 2 H+: H [CCO-PERI-BAC] + 2 e-: [CCO-CYTOSOL] ⇌ trimethylamine: C3H10N [CCO-PERI-BAC] + H2O: H2O [CCO-PERI-BAC]

74. RXN0-6370
   nitrate: NO3 [CCO-PERI-BAC] + 2 e-: [CCO-CYTOSOL] + 2 H+: H [CCO-PERI-BAC] ⇌ nitrite: NO2 [CCO-PERI-BAC] + H2O: H2O [CCO-PERI-BAC]

75. RXN0-6372
   D-glucono-1,5-lactone: C6H10O6 [CCO-PERI-BAC] + 2 e-: [CCO-CYTOSOL] + 2 H+: H [CCO-PERI-BAC] ⇌ beta-D-glucose: C6H12O6 [CCO-PERI-BAC]

76. TRANS-RXN0-234
   a menaquinone: [CCO-CYTOSOL] + 2 H+: H [CCO-PERI-BAC] + 2 e-: [CCO-CYTOSOL] ⇌ a menaquinol: [CCO-CYTOSOL]

77. RXN0-5244 (TRANS-RXN0-237)
   a ubiquinone: C14H17O4R [CCO-CYTOSOL] + 2 H+: H [CCO-PERI-BAC] + 2 e-: [CCO-CYTOSOL] ⇌ a ubiquinol: C14H19O4R [CCO-CYTOSOL]

78. TRANS-RXN0-212.cp (TRANS-RXN0-212)
   H+: H [CCO-PERI-BAC] + cadaverine: C5H16N2 [CCO-PERI-BAC] ⇌ H+: H [CCO-CYTOSOL] + cadaverine: C5H16N2 [CCO-CYTOSOL]

79. TRANS-RXN-195.ce (TRANS-RXN-195)
   purine: C5H4N4 [CCO-EXTRACELLULAR] + H+: H [CCO-EXTRACELLULAR] ⇌ purine: C5H4N4 [CCO-CYTOSOL] + H+: H [CCO-CYTOSOL]

80. adenine transport in via proton symport (TRANS-RXN-198)
   adenine: C5H5N5 [CCO-EXTRACELLULAR] + H+: H [CCO-EXTRACELLULAR] ⇌ adenine: C5H5N5 [CCO-CYTOSOL] + H+: H [CCO-CYTOSOL]

81. cytosine transport in via proton symport (TRANS-RXN-199)
   H+: H [CCO-EXTRACELLULAR] + cytosine: C4H5N3O [CCO-EXTRACELLULAR] ⇌ cytosine: C4H5N3O [CCO-CYTOSOL] + H+: H [CCO-CYTOSOL]

82. TRANS-RXN-200.ce (TRANS-RXN-200)
   trans-zeatin: C10H13N5O [CCO-EXTRACELLULAR] + H+: H [CCO-EXTRACELLULAR] ⇌ trans-zeatin: C10H13N5O [CCO-CYTOSOL] + H+: H [CCO-CYTOSOL]

83. TRANS-RXN-201.ce (TRANS-RXN-201)
   cis-zeatin: C10H13N5O [CCO-EXTRACELLULAR] + H+: H [CCO-EXTRACELLULAR] ⇌ cis-zeatin: C10H13N5O [CCO-CYTOSOL] + H+: H [CCO-CYTOSOL]

84. TRANS-RXN-202.ce (TRANS-RXN-202)
   caffeine: C8H10N4O2 [CCO-EXTRACELLULAR] + H+: H [CCO-EXTRACELLULAR] ⇌ caffeine: C8H10N4O2 [CCO-CYTOSOL] + H+: H [CCO-CYTOSOL]

85. ADNt2r (TRANS-RXN-203)
   adenosine: C10H13N5O4 [CCO-EXTRACELLULAR] + H+: H [CCO-EXTRACELLULAR] ⇌ adenosine: C10H13N5O4 [CCO-CYTOSOL] + H+: H [CCO-CYTOSOL]

86. TRANS-RXN-204.ce (TRANS-RXN-204)
   trans-zeatin riboside: C15H21N5O5 [CCO-EXTRACELLULAR] + H+: H [CCO-EXTRACELLULAR] ⇌ trans-zeatin riboside: C15H21N5O5 [CCO-CYTOSOL] + H+: H [CCO-CYTOSOL]

87. TRANS-RXN-205.ce (TRANS-RXN-205)
   cis-zeatin riboside: C15H21N5O5 [CCO-EXTRACELLULAR] + H+: H [CCO-EXTRACELLULAR] ⇌ cis-zeatin riboside: C15H21N5O5 [CCO-CYTOSOL] + H+: H [CCO-CYTOSOL]

88. Xanthine ion-coupled transport (TRANS-RXN-206)
   xanthine: C5H4N4O2 [CCO-EXTRACELLULAR] + H+: H [CCO-EXTRACELLULAR] ⇌ xanthine: C5H4N4O2 [CCO-CYTOSOL] + H+: H [CCO-CYTOSOL]

89. Uric acid permease (TRANS-RXN-207)
   urate: C5H4N4O3 [CCO-EXTRACELLULAR] + H+: H [CCO-EXTRACELLULAR] ⇌ urate: C5H4N4O3 [CCO-CYTOSOL] + H+: H [CCO-CYTOSOL]

90. ascorbate transport in via proton symport (TRANS-RXN-208)
   L-ascorbate-6-phosphate: C6H6O6 [CCO-EXTRACELLULAR] + H+: H [CCO-EXTRACELLULAR] ⇌ L-ascorbate-6-phosphate: C6H6O6 [CCO-CYTOSOL] + H+: H [CCO-CYTOSOL]

91. ACH1-RXN.ce (ACH1-RXN)
   choline: C5H14NO [CCO-EXTRACELLULAR] + Na+: Na [CCO-EXTRACELLULAR] ⇌ choline: C5H14NO [CCO-CYTOSOL] + Na+: Na [CCO-CYTOSOL]

92. potassium sodium antiporter (TRANS-RXN-188)
   K+: K [CCO-EXTRACELLULAR] + Na+: Na [CCO-CYTOSOL] ⇌ K+: K [CCO-CYTOSOL] + Na+: Na [CCO-EXTRACELLULAR]

93. Potassium uptake (TRANS-RXN-186)
   K+: K [CCO-PERIPLASM] ⇌ K+: K [CCO-CYTOSOL]

94. TRANS-RXN-189
   Na+: Na [CCO-IN] ⇌ Na+: Na [CCO-OUT]

95. Potassium uptake (TRANS-RXN-187)
   K+: K [CCO-EXTRACELLULAR] ⇌ K+: K [CCO-UNKNOWN-SPACE]

96. Potassium uptake (TRANS-RXN-190)
   K+: K [CCO-IN] ⇌ K+: K [CCO-OUT]

97. L-glutamate transport via diffusion (extracellular to periplasm) (TRANS-RXN-211)
   L-glutamate: C5H8NO4 [CCO-CYTOSOL] + L-cystine: C6H12N2O4S2 [CCO-EXTRACELLULAR] ⇌ L-cystine: C6H12N2O4S2 [CCO-CYTOSOL] + L-glutamate: C5H8NO4 [CCO-EXTRACELLULAR]